SRR9220446.asm1 (Gibbons-Lab/2021_microbiome_course_data): Iron uptake and metabolism
Organism: an organism or community that the file does not name
7 reactions and 9 genes.
The model file names no subsystems; reactions are grouped by the subsystem or pathway that their identifiers have in BiGG, VMH, KEGG or MetaCyc, so a group may be only a fragment of its pathway.

reaction | equation | compartment | EC | gene rule | PMID
FE3DCIT2abcpp: Iron transport from ferric dicitrate via ABC system  periplasm | ATP [cytosol] + Fe(III)dicitrate [periplasm] + H2O [cytosol] -> ADP [cytosol] + Fe(III)dicitrate [cytosol] + H+ [cytosol] + Phosphate [cytosol] | several | - | k141_104_323 or (k141_19_18 and k141_22_29 and k141_22_30) | -
FE3DCITCH: Ferric dicitrate chelation | 2 Citrate + Iron (Fe3+) <-> Fe(III)dicitrate | cytosol | - | none (spontaneous) | -
FE3DCITR3: Ferric dicitrate reductase  fmn | 2 Fe(III)dicitrate + Reduced FMN -> 4 Citrate + 2 Fe2+ + FMN C17H19N4O9P + 2 H+ | cytosol | - | k141_16_55 | -
FE3PYOVD2tonex: Ferrypioverdine  Pputida specific  Ton dependent transport | Ferrypyoverdine P putida KT2440 specific [extracellular space] + H+ [periplasm] -> Ferrypyoverdine P putida KT2440 specific [periplasm] + H+ [cytosol] | several | - | k141_111_117 and k141_111_118 and k141_89_76 | -
FE3PYOVDDR2: Ferrypyoverdine  dissociation reduction  Pputida specific | 2 Ferrypyoverdine P putida KT2440 specific + Reduced pyrroloquinoline-quinone <-> 2 Fe2+ + 2 H+ + Pyrroloquinoline-quinone + 2 Pyoverdine P putida specific | periplasm | - | - | -
PYOVD2tex: Pyoverdine export system | ATP [cytosol] + H2O [cytosol] + Pyoverdine P putida specific [periplasm] -> ADP [cytosol] + H+ [cytosol] + Phosphate [cytosol] + Pyoverdine P putida specific [extracellular space] | several | - | k141_53_4 | -
FE3PYOVDL2: Ferripyoverdine complex formation  P putida KT2440 specific | Iron (Fe3+) + Pyoverdine P putida specific <-> Ferrypyoverdine P putida KT2440 specific | extracellular space | - | none (spontaneous) | -

Genes: k141_104_323, k141_19_18, k141_22_29, k141_22_30, k141_16_55, k141_111_117, k141_111_118, k141_89_76, k141_53_4